A KEGG organism pathway
Organism: Helicobacter pylori UM298 (Prokaryotes > Bacteria > Campylobacterota > Helicobacter)
Genes are placed on KEGG's reference pathway by orthology. The organism may not use every step.

Reactions
  D-Glucose 1-phosphate => UDP-glucose. UTP + D-Glucose 1-phosphate <=> Diphosphate + UDP-glucose (R00289, EC 2.7.7.9). Catalysed by UTP--glucose-1-phosphate uridylyltransferase: K748_00445.
  D-Glucose 1-phosphate <=> D-Glucose 6-phosphate (R08639, EC 5.4.2.2). Catalysed by phosphomannomutase / phosphoglucomutase: K748_05820.
  D-Glucose => D-Glucose 6-phosphate. ATP + D-Glucose <=> ADP + D-Glucose 6-phosphate (R00299, EC 2.7.1.2). Catalysed by glucokinase: K748_06775.
  D-Glucose 6-phosphate <=> D-Fructose 6-phosphate (R00771, EC 5.3.1.9). Catalysed by glucose-6-phosphate isomerase: pgi (K748_06445).

This pathway is Starch and sucrose metabolism - Helicobacter pylori UM298.
KEGG pathway hem00500
Class: Metabolism > Carbohydrate metabolism
